Shewanella_oneidensis_MR-1_SEED_model (cdanielmachado/carveme_paper): One carbon pool by folate
Organism: Shewanella oneidensis
11 reactions and 9 genes.
The model file names no subsystems; reactions are grouped by the subsystem or pathway that their identifiers have in BiGG, VMH, KEGG or MetaCyc, so a group may be only a fragment of its pathway.

- NADP + 5-Methyltetrahydrofolate ⇌ NADPH + H+ + 5-10-Methylenetetrahydrofolate in the cytosol_0. 5-methyltetrahydrofolate:NADP+ oxidoreductase (EC 1.5.1.20), encoded by SO4054.
- NADP + 5-10-Methylenetetrahydrofolate ⇌ NADPH + 5-10-Methenyltetrahydrofolate in the cytosol_0. 5,10-methylenetetrahydrofolate:NADP+ oxidoreductase (EC 1.5.1.5), encoded by SO1792 and SO1792.
- H2O + 5-10-Methenyltetrahydrofolate ⇌ H+ + 10-Formyltetrahydrofolate in the cytosol_0. 5,10-Methenyltetrahydrofolate 5-hydrolase(decyclizing) (EC 3.5.4.9), encoded by SO0560 or (SO1792 and SO1792).
- ATP + Formate + Tetrahydrofolate ⇌ ADP + Phosphate + 10-Formyltetrahydrofolate in the cytosol_0. Formate:tetrahydrofolate ligase (ADP-forming) (EC 6.3.4.3), encoded by SO0560.
- 2 H+ + Tetrahydrofolate + N-Formyl-GAR ⇌ H2O + 5-10-Methenyltetrahydrofolate + GAR in the cytosol_0. rxn03005 (EC 2.1.2.2), encoded by SO2761.
- H2O + 5-10-Methenyltetrahydrofolate ⇌ H+ + 5-Formyltetrahydrofolate in the cytosol_0. S Aminomethyldihydrolipoylprotein 6S tetrahydrofolate aminomethyltransferase ammonia forming (EC 2.1.2.10), encoded by SO2761.
- L-Glutamate + 5-Formyltetrahydrofolate ⇌ H+ + Tetrahydrofolate + N-Formyl-L-glutamate in the cytosol_0. 5-Formyltetrahydrofolate:L-glutamate N-formiminotransferase (EC 2.1.2.5), encoded by SO0031.
- NADP + Tetrahydrofolate ⇌ NADPH + H+ + Dihydrofolate in the cytosol_0. 5,6,7,8-Tetrahydrofolate:NADP+ oxidoreductase (EC 1.5.1.3), encoded by SO0772 or SO3646.
- NADP + Dihydrofolate ⇌ NADPH + H+ + Folate in the cytosol_0. Dihydrofolate:NADP+ oxidoreductase (EC 1.5.1.3), encoded by SO0772 or SO3646.
- ATP + 5-Formyltetrahydrofolate → ADP + Phosphate + 5-10-Methenyltetrahydrofolate in the cytosol_0. 5-Formyltetrahydrofolate cyclo-ligase (ADP-forming) (EC 6.3.3.2), encoded by NP_716405.1 or SO0774.
- NAD + 5-Methyltetrahydrofolate ⇌ NADH + H+ + 5-10-Methylenetetrahydrofolate in the cytosol_0. 5-methyltetrahydrofolate:NAD+ oxidoreductase (EC 1.5.1.20), encoded by SO4054.

Genes: SO4054, SO1792, SO0031, SO0560, NP_716405.1, SO0774, SO2761, SO0772, SO3646